One subsystem of Lactobacillus ultunensis DSM 16047 (Tjmoutinho/Lactobacillus), a genome-scale metabolic model of Lactobacillus ultunensis DSM 16047: 10 reactions and 5 genes.
The model file names no subsystems; reactions are grouped by the subsystem or pathway that their identifiers have in BiGG, VMH, KEGG or MetaCyc, so a group may be only a fragment of its pathway.

1. ATP:pantothenate 4'-phosphotransferase, EC 2.7.1.33
   ATP + PAN <-> ADP + H+ + 4-phosphopantothenate  (cytosol)
   Genes: 525365_._8_._peg_._1260 or 525365_._8_._peg_._1260

2. (R)-4'-Phosphopantothenate:L-cysteine ligase, EC 6.3.2.5
   CTP + L-Cysteine + 4-phosphopantothenate -> PPi + CMP + 2 H+ + (R)-4'-Phosphopantothenoyl-L-cysteine  (cytosol)
   Genes: 525365_._8_._peg_._1400

3. ATP:pantothenate 4'-phosphotransferase, EC 2.7.1.33
   ATP + N-Pantothenoylcysteine <-> ADP + H+ + (R)-4'-Phosphopantothenoyl-L-cysteine  (cytosol)
   Genes: 525365_._8_._peg_._1260

4. N-[(R)-4'-Phosphopantothenoyl]-L-cysteine carboxy-lyase, EC 4.1.1.36
   H+ + (R)-4'-Phosphopantothenoyl-L-cysteine -> CO2 + Phosphopantetheine  (cytosol)
   Genes: 525365_._8_._peg_._1400 and 525365_._8_._peg_._1400

5. ATP:pantetheine-4'-phosphate adenylyltransferase, EC 2.7.7.3
   ATP + Phosphopantetheine <-> PPi + Dephospho-CoA  (cytosol)
   Genes: 525365_._8_._peg_._719

6. ATP:dephospho-CoA 3'-phosphotransferase, EC 2.7.1.24
   ATP + Dephospho-CoA -> ADP + CoA + H+  (cytosol)
   Genes: 525365_._8_._peg_._33

7. ATP:pantothenate 4'-phosphotransferase, EC 2.7.1.33, 2.7.1.34
   ATP + Pantetheine <-> ADP + H+ + Phosphopantetheine  (cytosol)
   Genes: 525365_._8_._peg_._1260

8. (R)-4'-Phosphopantothenate:L-cysteine ligase, EC 6.3.2.5, 6.3.2.51
   ATP + L-Cysteine + 4-phosphopantothenate -> PPi + AMP + 2 H+ + (R)-4'-Phosphopantothenoyl-L-cysteine  (cytosol)
   Genes: 525365_._8_._peg_._1400

9. (R)-Pantoate:NADP+ 2-oxidoreductase, EC 1.1.1.169
   NADP + Pantoate <-> NADPH + H+ + 2-Dehydropantoate  (cytosol)
   Genes: 525365_._8_._peg_._2142 or 525365_._8_._peg_._2142

10. CoA:apo-[acyl-carrier-protein] pantetheinephosphotransferase, EC 2.7.8.-, 2.7.8.7
   CoA + apo-ACP -> Adenosine 3-5-bisphosphate + ACP  (cytosol)

Genes: 525365_._8_._peg_._1400, 525365_._8_._peg_._33, 525365_._8_._peg_._719, 525365_._8_._peg_._1260, 525365_._8_._peg_._2142

Subsystem: Pantothenate and CoA biosynthesis